The Consensus Genome-Scale Metabolic Model of Yeast (hongzhonglu/digital_cell_course): Transport [c, vm]
Organism: Saccharomyces cerevisiae S288C
13 reactions.

1. H2O transport, cytoplasm-vacuolar membrane (r_3648)
   H2O [cytoplasm] <=> H2O [vacuolar membrane]
   MetaNetX MNXR98641

2. H+ transport, cytoplasm-vacuolar membrane (r_3650)
   H+ [cytoplasm] <=> H+ [vacuolar membrane]
   MetaNetX MNXR100765

3. ATP transport, cytoplasm-vacuolar membrane (r_3651)
   ATP [cytoplasm] <=> ATP [vacuolar membrane]
   MetaNetX MNXR96140

4. ADP transport, cytoplasm-vacuolar membrane (r_3652)
   ADP [cytoplasm] <=> ADP [vacuolar membrane]
   MetaNetX MNXR95484

5. carbon dioxide transport, cytoplasm-vacuolar membrane (r_3653)
   carbon dioxide [cytoplasm] <=> carbon dioxide [vacuolar membrane]
   MetaNetX MNXR96810

6. 1-phosphatidyl-1D-myo-inositol 3,5-bisphosphate (1-16:0, 2-16:1) transport, vacuolar membrane-cytoplasm (r_3654)
   1-phosphatidyl-1D-myo-inositol 3,5-bisphosphate (1-16:0, 2-16:1) [vacuolar membrane] <=> 1-phosphatidyl-1D-myo-inositol 3,5-bisphosphate (1-16:0, 2-16:1) [cytoplasm]

7. 1-phosphatidyl-1D-myo-inositol 3,5-bisphosphate (1-16:1, 2-16:1) transport, vacuolar membrane-cytoplasm (r_3655)
   1-phosphatidyl-1D-myo-inositol 3,5-bisphosphate (1-16:1, 2-16:1) [vacuolar membrane] <=> 1-phosphatidyl-1D-myo-inositol 3,5-bisphosphate (1-16:1, 2-16:1) [cytoplasm]

8. 1-phosphatidyl-1D-myo-inositol 3,5-bisphosphate (1-18:0, 2-16:1) transport, vacuolar membrane-cytoplasm (r_3656)
   1-phosphatidyl-1D-myo-inositol 3,5-bisphosphate (1-18:0, 2-16:1) [vacuolar membrane] <=> 1-phosphatidyl-1D-myo-inositol 3,5-bisphosphate (1-18:0, 2-16:1) [cytoplasm]

9. 1-phosphatidyl-1D-myo-inositol 3,5-bisphosphate (1-18:1, 2-16:1) transport, vacuolar membrane-cytoplasm (r_3657)
   1-phosphatidyl-1D-myo-inositol 3,5-bisphosphate (1-18:1, 2-16:1) [vacuolar membrane] <=> 1-phosphatidyl-1D-myo-inositol 3,5-bisphosphate (1-18:1, 2-16:1) [cytoplasm]

10. 1-phosphatidyl-1D-myo-inositol 3,5-bisphosphate (1-16:0, 2-18:1) transport, vacuolar membrane-cytoplasm (r_3658)
   1-phosphatidyl-1D-myo-inositol 3,5-bisphosphate (1-16:0, 2-18:1) [vacuolar membrane] <=> 1-phosphatidyl-1D-myo-inositol 3,5-bisphosphate (1-16:0, 2-18:1) [cytoplasm]

11. 1-phosphatidyl-1D-myo-inositol 3,5-bisphosphate (1-16:1, 2-18:1) transport, vacuolar membrane-cytoplasm (r_3659)
   1-phosphatidyl-1D-myo-inositol 3,5-bisphosphate (1-16:1, 2-18:1) [vacuolar membrane] <=> 1-phosphatidyl-1D-myo-inositol 3,5-bisphosphate (1-16:1, 2-18:1) [cytoplasm]

12. 1-phosphatidyl-1D-myo-inositol 3,5-bisphosphate (1-18:0, 2-18:1) transport, vacuolar membrane-cytoplasm (r_3660)
   1-phosphatidyl-1D-myo-inositol 3,5-bisphosphate (1-18:0, 2-18:1) [vacuolar membrane] <=> 1-phosphatidyl-1D-myo-inositol 3,5-bisphosphate (1-18:0, 2-18:1) [cytoplasm]

13. 1-phosphatidyl-1D-myo-inositol 3,5-bisphosphate (1-18:1, 2-18:1) transport, vacuolar membrane-cytoplasm (r_3661)
   1-phosphatidyl-1D-myo-inositol 3,5-bisphosphate (1-18:1, 2-18:1) [vacuolar membrane] <=> 1-phosphatidyl-1D-myo-inositol 3,5-bisphosphate (1-18:1, 2-18:1) [cytoplasm]